metaCycRxns (SysBioChalmers/RAVEN): brassicicene C biosynthesis
Organism: an organism or community that the file does not name
7 reactions.

1. trans,trans-Farnesyl-diphosphate:isopentenyl-diphosphate (FARNESYLTRANSTRANSFERASE-RXN), EC 2.5.1.29
   Isopentenyldiphosphate + Farnesyldiphosphate => Geranylgeranyl diphosphate + PPi

2. Geranylgeranyl diphosphate-lyase (fusicocca-2,10(14)-diene-forming) (RXN-10632), EC 4.2.3.43
   Geranylgeranyl diphosphate => Fusicocca-2,10(14)-diene + PPi

3. fusicocca-2,10(14)-diene 8-hydroxylase (RXN-15591)
   Fusicocca-2,10(14)-diene + O2 + Red-NADPH-Hemoprotein-Reductases => fusicocca-2,10(14)-diene-8beta-ol + Flavin + H2O
   Evidence: PMID 19700326

4. fusicocca-2,10(14)-diene-8beta-ol 16-hydroxylase (RXN-15592)
   fusicocca-2,10(14)-diene-8beta-ol + O2 + Red-NADPH-Hemoprotein-Reductases => fusicocca-2,10(14)-diene-8beta,16-diol + Flavin + H2O
   Evidence: PMID 19700326

5. RXN-15593
   2-Oxoglutarate + fusicocca-2,10(14)-diene-8beta,16-diol + O2 => CO2 + fusicocca-1,10(14)-diene-3,8beta,16-triol + Succinate
   Evidence: PMID 21299202

6. RXN-15594
   fusicocca-1,10(14)-diene-3,8beta,16-triol + S-Adenosyl-L-methionine => S-Adenosyl-homocysteine + fusicocca-1,10(14)-diene-16-(hydroxymethyl)-3,8beta-diol + H+
   Evidence: PMID 19097780

7. RXN-15595
   fusicocca-1,10(14)-diene-16-(hydroxymethyl)-3,8beta-diol => brassicicene C
   Evidence: PMID 21299202